Pathway: Viral life cycle - HIV-1 - Sinorhizobium fredii NGR234
KEGG pathway rhi03250
Organism: Sinorhizobium fredii NGR234 (Prokaryotes > Bacteria > Alphaproteobacteria > Sinorhizobium)
Derived from the reference map by orthology, which does not show that the pathway is active here.
Class: Genetic Information Processing > Information processing in viruses

Genes:
ppiA (NGR_c15820): peptidyl-prolyl cis-trans isomerase, cyclophilin type [K03767; EC 5.2.1.8]
